Path2Models BMID000000140367: Riboflavin metabolism
Organism: Cellulomonas fimi (strain ATCC 484 / DSM 20113 / JCM 1341 / NBRC 15513 / NCIMB 8980 / NCTC 7547)
12 reactions and 15 genes.
The model assigns no subsystems; reactions are grouped by the KEGG pathway of their KEGG reaction, so a group may be only a fragment of its pathway. Arrows are two-way because the pipeline did not curate directions.

1. ATP:FMN adenylyltransferase (MNXR55426_i), EC 2.7.7.2
   H(+) + ATP + flavin mononucleotide ⇌ diphosphate(3-) + FAD  (intracellular)
   Genes: Celf_1538 or MetaCyc_GJFK_1555_MONOMER
   KEGG R00161

2. GTP 7,8-8,9-dihydrolase (diphosphate-forming) (MNXR2835_i), EC 3.5.4.25
   3 H2O + GTP ⇌ 2 H(+) + diphosphate(3-) + formate + 2,5-diamino-4-hydroxy-6-(5-phosphonatoribosylamino)pyrimidine(3-)  (intracellular)
   Genes: Celf_1963 or MetaCyc_GJFK_1986_MONOMER
   KEGG R00425

3. 2,5-Diamino-6-hydroxy-4-(5-phosphoribosylamino)-pyrimidine 2-aminohydrolase (MNXR1583_i), EC 3.5.4.26
   H(+) + H2O + 2,5-diamino-4-hydroxy-6-(5-phosphonatoribosylamino)pyrimidine(3-) ⇌ NH4(+) + 5-amino-6-(5-phospho-D-ribosylamino)uracil  (intracellular)
   Genes: Celf_1965 or MetaCyc_GJFK_1988_MONOMER
   KEGG R03459

4. 5-amino-6-(5-phosphoribitylamino)uracil:NADP+ 1'-oxidoreductase (MNXR745_i), EC 1.1.1.193
   H(+) + 5-amino-6-(5-phospho-D-ribosylamino)uracil + NADPH ⇌ 5-amino-6-(5-phospho-D-ribitylamino)uracil + NADP(+)  (intracellular)
   Genes: Celf_1965 or MetaCyc_GJFK_1988_MONOMER
   KEGG R03458

5. R07280 (MNXR4352_i), EC 3.1.3.-
   5-amino-6-(D-ribitylamino)uracil + phosphate ⇌ 5-amino-6-(5-phospho-D-ribitylamino)uracil + H2O  (intracellular)
   KEGG R07280

6. FMNH2:NADP+ oxidoreductase (MNXR55424_i), EC 1.5.1.-, 1.5.1.29, 1.5.1.38, 1.5.1.39
   2 H(+) + flavin mononucleotide + NADPH ⇌ FMNH2 + NADP(+)  (intracellular)
   Genes: Celf_0819 or Celf_3462 or MetaCyc_GJFK_382_MONOMER or MetaCyc_GJFK_825_MONOMER or MetaCyc_GJFK_3511_MONOMER
   KEGG R05706

7. FMNH2:NAD+ oxidoreductase (MNXR55427_i), EC 1.5.1.-, 1.5.1.29, 1.5.1.39, 1.5.1.41, 1.5.1.42
   2 H(+) + NADH(2-) + flavin mononucleotide ⇌ FMNH2 + NAD(+)  (intracellular)
   Genes: Celf_0819 or Celf_3462
   KEGG R05705

8. D-ribulose 5-phosphate formate-lyase (L-3,4-dihydroxybutan-2-one 4-phosphate-forming) (MNXR55201_i), EC 4.1.99.12
   H(+) + 1-deoxy-L-glycero-tetrulose 4-phosphate + formate ⇌ D-ribulose 5-phosphate(2-)  (intracellular)
   Genes: Celf_1963 or MetaCyc_GJFK_1986_MONOMER
   KEGG R07281

9. ATP:riboflavin 5'-phosphotransferase (MNXR55877_i), EC 2.7.1.26
   H(+) + flavin mononucleotide + ADP ⇌ riboflavin + ATP  (intracellular)
   Genes: Celf_1538 or MetaCyc_GJFK_1555_MONOMER
   KEGG R00549

10. 6,7-Dimethyl-8-(1-D-ribityl)lumazine:6,7-dimethyl-8-(1-D-ribityl)lumazine 2,3-butanediyltransferase (MNXR4584_i), EC 2.5.1.9
   H(+) + riboflavin + 5-amino-6-(D-ribitylamino)uracil ⇌ H(+) + 2 6,7-dimethyl-8-(1-D-ribityl)lumazine  (intracellular)
   Genes: Celf_1964 or MetaCyc_GJFK_1987_MONOMER
   KEGG R00066

11. 5-amino-6-(D-ribitylamino)uracil butanedionetransferase (MNXR55878_i), EC 2.5.1.78, 2.5.1.9
   H(+) + 6,7-dimethyl-8-(1-D-ribityl)lumazine + 2 H2O + phosphate ⇌ H(+) + 1-deoxy-L-glycero-tetrulose 4-phosphate + 5-amino-6-(D-ribitylamino)uracil  (intracellular)
   Genes: Celf_1962 or MetaCyc_GJFK_1985_MONOMER
   KEGG R04457

12. CTP:riboflavin 5'-phosphotransferase (MNXR57281_i), EC 2.7.1.161
   H(+) + CDP + flavin mononucleotide ⇌ riboflavin + CTP(3-)  (intracellular)
   Genes: Celf_1538
   KEGG R08574